# Metabolic pathways - Paracoccus liaowanqingii (part 3 of 8)
KEGG pathway plia01100
Organism: Paracoccus liaowanqingii (Prokaryotes > Bacteria > Alphaproteobacteria > Paracoccus)
Projected from a reference pathway through KEGG orthologs, so not all of it need apply to this organism.
Only part of this genome's gene assignments is listed here.

Molybdenum cofactor biosynthesis, GTP => molybdenum cofactor (module M00880, complete in this genome)
(3) Precursor Z <=> Molybdopterin. Precursor Z + 2 Thiocarboxy-[sulfur-carrier protein] <=> Molybdopterin + 2 Sulfur-carrier protein (R09395, EC 2.8.1.12). Catalysed by molybdopterin synthase catalytic subunit: E4191_13970.
(4) Molybdopterin <=> Adenylated molybdopterin. ATP + Molybdopterin <=> Diphosphate + Adenylated molybdopterin (R09726, EC 2.7.7.75). Catalysed by molybdopterin adenylyltransferase: E4191_02295.
(5) Adenylated molybdopterin <=> Molybdoenzyme molybdenum cofactor. Adenylated molybdopterin + Molybdate <=> Molybdoenzyme molybdenum cofactor + AMP + H2O (R09735, EC 2.10.1.1). Catalysed by molybdopterin molybdotransferase: E4191_06900.

Adenine ribonucleotide biosynthesis, IMP => ADP,ATP (module M00049, complete in this genome)
(1) IMP <=> N6-(1,2-Dicarboxyethyl)-AMP. GTP + IMP + L-Aspartate <=> GDP + Orthophosphate + N6-(1,2-Dicarboxyethyl)-AMP (R01135, EC 6.3.4.4). Catalysed by adenylosuccinate synthase: E4191_06800.
(2) N6-(1,2-Dicarboxyethyl)-AMP <=> AMP. N6-(1,2-Dicarboxyethyl)-AMP <=> Fumarate + AMP (R01083, EC 4.3.2.2). Catalysed by adenylosuccinate lyase: E4191_11260.
(3) AMP <=> ADP. ATP + AMP <=> 2 ADP (R00127, EC 2.7.4.3). Catalysed by adenylate kinase: E4191_12995.
(4) ADP <=> ATP. ATP + NDP <=> ADP + Nucleoside triphosphate (R00331, EC 2.7.4.6). Catalysed by nucleoside-diphosphate kinase: E4191_13655.

C1-unit interconversion, prokaryotes (module M00140, complete in this genome)
(1) Tetrahydrofolate <=> 5,10-Methylenetetrahydrofolate. 5,10-Methylenetetrahydrofolate + Glycine + H2O <=> Tetrahydrofolate + L-Serine (R00945, EC 2.1.2.1). Catalysed by glycine hydroxymethyltransferase: E4191_07155.
(2) 5,10-Methylenetetrahydrofolate <=> 5,10-Methenyltetrahydrofolate. 5,10-Methylenetetrahydrofolate + NADP+ <=> 5,10-Methenyltetrahydrofolate + NADPH (R01220, EC 1.5.1.5). Catalysed by methylenetetrahydrofolate dehydrogenase (NADP+) / methenyltetrahydrofolate cyclohydrolase: E4191_03160.
(3) 5,10-Methenyltetrahydrofolate <=> 10-Formyltetrahydrofolate. 5,10-Methenyltetrahydrofolate + H2O <=> 10-Formyltetrahydrofolate + H+ (R01655, EC 3.5.4.9). Catalysed by methylenetetrahydrofolate dehydrogenase (NADP+) / methenyltetrahydrofolate cyclohydrolase: E4191_03160.
(4) 10-Formyltetrahydrofolate <=> Tetrahydrofolate. Tetrahydrofolate + Formate + ATP <=> ADP + Orthophosphate + 10-Formyltetrahydrofolate (R00943, EC 6.3.4.3). Catalysed by formate--tetrahydrofolate ligase: E4191_04285.

Glycine cleavage system (module M00621, complete in this genome)
(1) Glycine + Lipoylprotein <=> [Protein]-S8-aminomethyldihydrolipoyllysine + CO2 (R03425, EC 1.4.4.2). Catalysed by glycine cleavage system P protein (glycine dehydrogenase): gcvP (E4191_00750).
(2) [Protein]-S8-aminomethyldihydrolipoyllysine + Tetrahydrofolate <=> Dihydrolipoylprotein + 5,10-Methylenetetrahydrofolate + Ammonia (R04125, EC 2.1.2.10). Catalysed by glycine cleavage system T protein (aminomethyltransferase): gcvT (E4191_00760).
(3) Dihydrolipoylprotein <=> Lipoylprotein. Dihydrolipoylprotein + NAD+ <=> Lipoylprotein + NADH + H+ (R03815, EC 1.8.1.4). Catalysed by dihydrolipoyl dehydrogenase: lpdA, E4191_21750.
(4) From the substrate of step 2: Glycine + Tetrahydrofolate <=> Ammonia + 5,10-Methylenetetrahydrofolate. Glycine + Tetrahydrofolate + NAD+ <=> 5,10-Methylenetetrahydrofolate + Ammonia + CO2 + NADH + H+ (R01221, EC 1.4.1.27). Catalysed by glycine cleavage system P protein (glycine dehydrogenase): gcvP; dihydrolipoyl dehydrogenase: lpdA, E4191_21750; glycine cleavage system T protein (aminomethyltransferase): gcvT; glycine cleavage system H protein: gcvH (E4191_00755).

Leucine biosynthesis, 2-oxoisovalerate => 2-oxoisocaproate (module M00432, complete in this genome)
(1) 3-Methyl-2-oxobutanoic acid + Acetyl-CoA <=> alpha-Isopropylmalate. alpha-Isopropylmalate + CoA <=> Acetyl-CoA + 3-Methyl-2-oxobutanoic acid + H2O (R01213, EC 2.3.3.13). Catalysed by 2-isopropylmalate synthase: E4191_13335.
(2) alpha-Isopropylmalate => (2R,3S)-3-Isopropylmalate. alpha-Isopropylmalate <=> 2-Isopropylmaleate + H2O (R03968, EC 4.2.1.33). Catalysed by 3-isopropylmalate/(R)-2-methylmalate dehydratase large subunit: leuC (E4191_01195); 3-isopropylmalate/(R)-2-methylmalate dehydratase small subunit: leuD (E4191_01185). Then: (2R,3S)-3-Isopropylmalate <=> 2-Isopropylmaleate + H2O (R04001, EC 4.2.1.33). Catalysed by 3-isopropylmalate/(R)-2-methylmalate dehydratase large subunit: leuC; 3-isopropylmalate/(R)-2-methylmalate dehydratase small subunit: leuD.
(3) (2R,3S)-3-Isopropylmalate <=> 4-Methyl-2-oxopentanoate. (2R,3S)-3-Isopropylmalate + NAD+ <=> (2S)-2-Isopropyl-3-oxosuccinate + NADH + H+ (R04426, EC 1.1.1.85). Catalysed by 3-isopropylmalate dehydrogenase: leuB (E4191_15275), E4191_23150. Then: 4-Methyl-2-oxopentanoate + CO2 <=> (2S)-2-Isopropyl-3-oxosuccinate (R01652). Non-enzymatic.

Lipoic acid biosynthesis, plants and bacteria, octanoyl-ACP => dihydrolipoyl-E2/H (module M00881, complete in this genome)
(1) Octanoyl-[acp] <=> [Lipoyl-carrier protein E2]-N6-octanoyl-L-lysine. Octanoyl-[acp] + Lipoyl-carrier protein E2 <=> [Lipoyl-carrier protein E2]-N6-octanoyl-L-lysine + Acyl-carrier protein (R12427, EC 2.3.1.181). Catalysed by lipoyl(octanoyl) transferase: lipB (E4191_12195).
(2) [Lipoyl-carrier protein E2]-N6-octanoyl-L-lysine <=> Enzyme N6-(dihydrolipoyl)lysine. [Lipoyl-carrier protein E2]-N6-octanoyl-L-lysine + [Fe-S] cluster scaffold protein carrying a [4Fe-4S]2+ cluster + 2 S-Adenosyl-L-methionine + 2 Reduced [2Fe-2S] ferredoxin + 8 H+ <=> Enzyme N6-(dihydrolipoyl)lysine + [Fe-S] cluster scaffold protein + 2 Hydrogen sulfide + 4 Fe2+ + 2 L-Methionine + 2 5'-Deoxyadenosine + 2 Oxidized [2Fe-2S] ferredoxin (R12423, EC 2.8.1.8). Catalysed by lipoyl synthase: lipA (E4191_07385).
(3) From the substrate of step 1: Octanoyl-[acp] <=> [Glycine cleavage system H]-N6-octanoyl-L-lysine. Octanoyl-[acp] + Glycine cleavage system H <=> [Glycine cleavage system H]-N6-octanoyl-L-lysine + Acyl-carrier protein (R12428, EC 2.3.1.181). Catalysed by lipoyl(octanoyl) transferase: lipB.
(4) [Glycine cleavage system H]-N6-octanoyl-L-lysine <=> Dihydrolipoylprotein. [Glycine cleavage system H]-N6-octanoyl-L-lysine + [Fe-S] cluster scaffold protein carrying a [4Fe-4S]2+ cluster + 2 S-Adenosyl-L-methionine + 2 Reduced [2Fe-2S] ferredoxin + 8 H+ <=> Dihydrolipoylprotein + [Fe-S] cluster scaffold protein + 2 Hydrogen sulfide + 4 Fe2+ + 2 L-Methionine + 2 5'-Deoxyadenosine + 2 Oxidized [2Fe-2S] ferredoxin (R12424, EC 2.8.1.8). Catalysed by lipoyl synthase: lipA.

Guanine ribonucleotide degradation, GMP => Urate (module M00959, complete in this genome)
(1) GMP <=> Guanosine. GMP + H2O <=> Guanosine + Orthophosphate (R01227, EC 3.1.3.5). Catalysed by 5'/3'-nucleotidase: surE; 5'-nucleotidase / UDP-sugar diphosphatase: E4191_06605.
(2) Guanosine <=> Guanine. Guanosine + Orthophosphate <=> Guanine + alpha-D-Ribose 1-phosphate (R02147, EC 2.4.2.1). Catalysed by purine-nucleoside phosphorylase: E4191_02590; purine-nucleoside/S-methyl-5'-thioadenosine phosphorylase / adenosine deaminase: pgeF.
(3) Guanine <=> Xanthine. Guanine + H2O <=> Xanthine + Ammonia (R01676, EC 3.5.4.3). Catalysed by guanine deaminase: guaD (E4191_04720).
(4) Xanthine <=> Urate. Reaction R02103 (E4191_08800, E4191_17095, E4191_08805, E4191_17090, xdhA, xdhB, E4191_08810, E4191_17085), as in step 7 of module M00958.

Astaxanthin biosynthesis, beta-carotene => astaxanthin (module M01044, complete in this genome)
(1) beta-Carotene <=> Echinenone. beta-Carotene + 2 Reduced acceptor + 2 Oxygen <=> Echinenone + 2 Acceptor + 3 H2O (R05345, EC 1.14.99.63). Catalysed by beta-carotene/zeaxanthin 4-ketolase: E4191_05660.
(2) Echinenone <=> Canthaxanthin. Echinenone + 2 Reduced acceptor + 2 Oxygen <=> Canthaxanthin + 2 Acceptor + 3 H2O (R07563, EC 1.14.99.63). Catalysed by beta-carotene/zeaxanthin 4-ketolase: E4191_05660.
(3) Canthaxanthin <=> Phoenicoxanthin. Canthaxanthin + 2 Reduced ferredoxin + H+ + Oxygen <=> Phoenicoxanthin + 2 Oxidized ferredoxin + H2O (R07568, EC 1.14.15.24). Catalysed by beta-carotene 3-hydroxylase: E4191_05655.
(4) Phoenicoxanthin <=> Astaxanthin. Phoenicoxanthin + 2 Reduced ferredoxin + H+ + Oxygen <=> Astaxanthin + 2 Oxidized ferredoxin + H2O (R07572, EC 1.14.15.24). Catalysed by beta-carotene 3-hydroxylase: E4191_05655.

Zeaxanthin biosynthesis, lycopene => beta-carotene => zeaxanthin (module M01045, complete in this genome)
(1) Lycopene <=> gamma-Carotene (R05341, EC 5.5.1.19). Catalysed by lycopene beta-cyclase: crtY (E4191_05650).
(2) gamma-Carotene <=> beta-Carotene (R03824, EC 5.5.1.19). Catalysed by lycopene beta-cyclase: crtY.
(3) beta-Carotene => beta-Cryptoxanthin. beta-Carotene + 2 Reduced ferredoxin + H+ + Oxygen <=> beta-Cryptoxanthin + 2 Oxidized ferredoxin + H2O (R07558, EC 1.14.15.24). Catalysed by beta-carotene 3-hydroxylase: E4191_05655.
(4) beta-Cryptoxanthin => Zeaxanthin. beta-Cryptoxanthin + 2 Reduced ferredoxin + H+ + Oxygen <=> Zeaxanthin + 2 Oxidized ferredoxin + H2O (R07559, EC 1.14.15.24). Catalysed by beta-carotene 3-hydroxylase: E4191_05655.

Serine biosynthesis, glycerate-3P => serine (module M00020, complete in this genome)
(1) 3-Phospho-D-glycerate <=> 3-Phosphonooxypyruvate. 3-Phospho-D-glycerate + NAD+ <=> 3-Phosphonooxypyruvate + NADH + H+ (R01513, EC 1.1.1.95). Catalysed by D-3-phosphoglycerate dehydrogenase / 2-oxoglutarate reductase: E4191_14525.
(2) 3-Phosphonooxypyruvate <=> O-Phospho-L-serine. O-Phospho-L-serine + 2-Oxoglutarate <=> 3-Phosphonooxypyruvate + L-Glutamate (R04173, EC 2.6.1.52). Catalysed by phosphoserine aminotransferase: E4191_14520.
(3) O-Phospho-L-serine <=> L-Serine. O-Phospho-L-serine + H2O <=> L-Serine + Orthophosphate (R00582, EC 3.1.3.3). Catalysed by phosphoserine phosphatase: serB (E4191_00155).

Proline biosynthesis, glutamate => proline (module M00015, complete in this genome)
(1) L-Glutamate <=> L-Glutamyl 5-phosphate. ATP + L-Glutamate <=> ADP + L-Glutamyl 5-phosphate (R00239, EC 2.7.2.11). Catalysed by glutamate 5-kinase: E4191_07815.
(2) L-Glutamyl 5-phosphate <=> L-Glutamate 5-semialdehyde. L-Glutamate 5-semialdehyde + Orthophosphate + NADP+ <=> L-Glutamyl 5-phosphate + NADPH + H+ (R03313, EC 1.2.1.41). Catalysed by glutamate-5-semialdehyde dehydrogenase: E4191_07020.
(3) L-Glutamate 5-semialdehyde <=> (S)-1-Pyrroline-5-carboxylate. L-Glutamate 5-semialdehyde <=> (S)-1-Pyrroline-5-carboxylate + H2O (R03314). Non-enzymatic.
(4) (S)-1-Pyrroline-5-carboxylate <=> L-Proline. L-Proline + NADP+ <=> (S)-1-Pyrroline-5-carboxylate + NADPH + H+ (R01251, EC 1.5.1.2). Catalysed by pyrroline-5-carboxylate reductase: E4191_12425.

Betaine biosynthesis, choline => betaine (module M00555, complete in this genome)
(1) Choline <=> Betaine aldehyde. Choline + Acceptor <=> Betaine aldehyde + Reduced acceptor (R01025, EC 1.1.99.1). Catalysed by choline dehydrogenase: betA (E4191_04860).
(2) Betaine aldehyde <=> Betaine. Betaine aldehyde + NAD+ + H2O <=> Betaine + NADH + 2 H+ (R02565, EC 1.2.1.8). Catalysed by betaine-aldehyde dehydrogenase: betB (E4191_04855). Alternatively: Betaine aldehyde + NADP+ + H2O <=> Betaine + NADPH + 2 H+ (R02566, EC 1.2.1.8). Catalysed by betaine-aldehyde dehydrogenase: betB.

Arginine biosynthesis, ornithine => arginine (module M00844, complete in this genome)
(1) Carbamoyl phosphate + L-Ornithine <=> L-Citrulline. Carbamoyl phosphate + L-Ornithine <=> Orthophosphate + L-Citrulline (R01398, EC 2.1.3.3). Catalysed by ornithine carbamoyltransferase: argF (E4191_13230).
(2) L-Citrulline + L-Aspartate <=> N-(L-Arginino)succinate. ATP + L-Citrulline + L-Aspartate <=> AMP + Diphosphate + N-(L-Arginino)succinate (R01954, EC 6.3.4.5). Catalysed by argininosuccinate synthase: E4191_02290.
(3) N-(L-Arginino)succinate <=> L-Arginine + Fumarate. N-(L-Arginino)succinate <=> Fumarate + L-Arginine (R01086, EC 4.3.2.1). Catalysed by argininosuccinate lyase: argH (E4191_02065), E4191_20640.

GDP-Man biosynthesis, Fru-6P => GDP-Man (module M01000, complete in this genome)
(1) D-Fructose 6-phosphate <=> D-Mannose 6-phosphate. D-Mannose 6-phosphate <=> D-Fructose 6-phosphate (R00772, EC 5.3.1.8). Catalysed by mannose-1-phosphate guanylyltransferase / mannose-6-phosphate isomerase: E4191_08255, E4191_22180.
(2) D-Mannose 6-phosphate <=> D-Mannose 1-phosphate (R01818, EC 5.4.2.8). Catalysed by phosphomannomutase: E4191_14635.
(3) D-Mannose 1-phosphate <=> GDP-mannose. GTP + D-Mannose 1-phosphate <=> Diphosphate + GDP-mannose (R00885, EC 2.7.7.13). Catalysed by mannose-1-phosphate guanylyltransferase / mannose-6-phosphate isomerase: E4191_08255, E4191_22180.

Cysteine biosynthesis, serine => cysteine (module M00021, complete in this genome)
(1) L-Serine <=> O-Acetyl-L-serine. L-Serine + Acetyl-CoA <=> O-Acetyl-L-serine + CoA (R00586, EC 2.3.1.30). Catalysed by serine O-acetyltransferase: cysE (E4191_06590), E4191_12855.
(2) O-Acetyl-L-serine + Hydrogen sulfide <=> L-Cysteine. O-Acetyl-L-serine + Hydrogen sulfide <=> L-Cysteine + Acetate (R00897, EC 2.5.1.47). Catalysed by cysteine synthase: E4191_08050.

C10-C20 isoprenoid biosynthesis, bacteria (module M00364, complete in this genome)
(1) Dimethylallyl diphosphate + Isopentenyl diphosphate <=> Geranyl diphosphate. Dimethylallyl diphosphate + Isopentenyl diphosphate <=> Diphosphate + Geranyl diphosphate (R01658, EC 2.5.1.1). Catalysed by farnesyl diphosphate synthase: E4191_01085.
(2) Geranyl diphosphate + Isopentenyl diphosphate <=> trans,trans-Farnesyl diphosphate. Geranyl diphosphate + Isopentenyl diphosphate <=> Diphosphate + trans,trans-Farnesyl diphosphate (R02003, EC 2.5.1.10). Catalysed by farnesyl diphosphate synthase: E4191_01085.
(3) trans,trans-Farnesyl diphosphate + Isopentenyl diphosphate <=> Geranylgeranyl diphosphate. Reaction R02061.

Polyamine biosynthesis, arginine => ornithine => putrescine (module M00134, complete in this genome)
(1) L-Arginine <=> L-Ornithine. L-Arginine + H2O <=> L-Ornithine + Urea (R00551, EC 3.5.3.1). Catalysed by arginase: rocF (E4191_13265).
(2) L-Ornithine <=> Putrescine. L-Ornithine <=> Putrescine + CO2 (R00670, EC 4.1.1.17). Catalysed by ornithine decarboxylase: E4191_13910.

Glutathione biosynthesis, glutamate => glutathione (module M00118, complete in this genome)
(1) L-Glutamate <=> gamma-L-Glutamyl-L-cysteine. ATP + L-Glutamate + L-Cysteine <=> ADP + Orthophosphate + gamma-L-Glutamyl-L-cysteine (R00894, EC 6.3.2.2). Catalysed by glutamate---cysteine ligase: E4191_13960; glutamate---cysteine ligase / carboxylate-amine ligase: E4191_11345.
(2) gamma-L-Glutamyl-L-cysteine <=> Glutathione. ATP + gamma-L-Glutamyl-L-cysteine + Glycine <=> ADP + Orthophosphate + Glutathione (R00497, EC 6.3.2.3). Catalysed by glutathione synthase: gshB (E4191_05555).

Assimilatory nitrate reduction, nitrate => ammonia (module M00531, complete in this genome)
(1) Nitrate <=> Nitrite. Reaction R00791 or R00794 or R00796 or R00798.
(2) Nitrite <=> Ammonia. Ammonia + 3 NAD+ + 2 H2O <=> Nitrite + 3 NADH + 3 H+ (R00787, EC 1.7.1.4). Catalysed by nitrite reductase [NAD(P)H] small subunit: nirD (E4191_15655), nirD (E4191_17530); nitrite reductase [NAD(P)H] large subunit: E4191_15660, E4191_17525. Alternatively: Ammonia + 3 NADP+ + 2 H2O <=> Nitrite + 3 NADPH + 3 H+ (R00789, EC 1.7.1.4). Catalysed by nitrite reductase [NAD(P)H] small subunit: nirD; nitrite reductase [NAD(P)H] large subunit: E4191_15660, E4191_17525.

CAM (Crassulacean acid metabolism), light (module M00169, complete in this genome)
(1) (S)-Malate <=> Pyruvate + CO2. (S)-Malate + NADP+ <=> Pyruvate + CO2 + NADPH + H+ (R00216, EC 1.1.1.40). Catalysed by malate dehydrogenase (oxaloacetate-decarboxylating)(NADP+): E4191_06850, E4191_14580.
(2) Pyruvate <=> Phosphoenolpyruvate. ATP + Pyruvate + Orthophosphate <=> AMP + Phosphoenolpyruvate + Diphosphate (R00206, EC 2.7.9.1). Catalysed by pyruvate, orthophosphate dikinase: E4191_05205.

Proline degradation, proline => glutamate (module M00970, complete in this genome)
(1) L-Proline <=> (S)-1-Pyrroline-5-carboxylate. L-Proline + Quinone <=> (S)-1-Pyrroline-5-carboxylate + Hydroquinone (R01253, EC 1.5.5.2). Catalysed by RHH-type transcriptional regulator, proline utilization regulon repressor / proline dehydrogenase / delta 1-pyrroline-5-carboxylate dehydrogenase: putA (E4191_21130).
(2) (S)-1-Pyrroline-5-carboxylate <=> L-Glutamate 5-semialdehyde. L-Glutamate 5-semialdehyde <=> (S)-1-Pyrroline-5-carboxylate + H2O (R03314). Non-enzymatic.
(3) L-Glutamate 5-semialdehyde <=> L-Glutamate. L-Glutamate 5-semialdehyde + NADP+ + H2O <=> L-Glutamate + NADPH + H+ (R13148, EC 1.2.1.88). Catalysed by RHH-type transcriptional regulator, proline utilization regulon repressor / proline dehydrogenase / delta 1-pyrroline-5-carboxylate dehydrogenase: putA.

UDP-Galf biosynthesis, UDP-Glc => UDP-Galf (module M01004, complete in this genome)
(1) UDP-glucose <=> UDP-alpha-D-galactose (R00291, EC 5.1.3.2). Catalysed by UDP-glucose 4-epimerase: galE (E4191_14745).
(2) UDP-alpha-D-galactose <=> UDP-alpha-D-galactofuranose (R00505, EC 5.4.99.9). Catalysed by UDP-galactopyranose mutase: E4191_14770.

Cobalamin biosynthesis, anaerobic, uroporphyrinogen III => sirohydrochlorin => cobyrinate a,c-diamide (module M00924, partly present)
(1) Uroporphyrinogen III <=> Precorrin 2. 2 S-Adenosyl-L-methionine + Uroporphyrinogen III <=> 2 S-Adenosyl-L-homocysteine + Precorrin 2 (R03194, EC 2.1.1.107). Catalysed by uroporphyrin-III C-methyltransferase: cobA (E4191_14395).
(2) Precorrin 2 <=> Sirohydrochlorin. Reaction R03947.
(3) Sirohydrochlorin <=> Cobalt-sirohydrochlorin. Sirohydrochlorin + Cobalt ion <=> Cobalt-sirohydrochlorin + 2 H+ (R05807, EC 4.99.1.3). Catalysed by sirohydrochlorin cobaltochelatase: E4191_23190.
(4) Cobalt-sirohydrochlorin <=> Cobalt-factor III. Cobalt-sirohydrochlorin + S-Adenosyl-L-methionine <=> Cobalt-factor III + S-Adenosyl-L-homocysteine (R05808, EC 2.1.1.151). Catalysed by precorrin-2/cobalt-factor-2 C20-methyltransferase: E4191_00910.
(5) Cobalt-factor III <=> Cobalt-precorrin 4. S-Adenosyl-L-methionine + Cobalt-factor III + Reduced acceptor <=> S-Adenosyl-L-homocysteine + Cobalt-precorrin 4 + Acceptor (R11580, EC 2.1.1.272). Catalysed by precorrin-3B C17-methyltransferase / cobalt-factor III methyltransferase: cobJ (E4191_00905).
(6) Cobalt-precorrin 4 <=> Cobalt-precorrin 5A. Cobalt-precorrin 4 + S-Adenosyl-L-methionine <=> Cobalt-precorrin 5A + S-Adenosyl-L-homocysteine (R05810, EC 2.1.1.271). Catalysed by precorrin-4/cobalt-precorrin-4 C11-methyltransferase: cobM (E4191_00885).
(7) Cobalt-precorrin 5A <=> Cobalt-precorrin 5B. Cobalt-precorrin 5A + H2O <=> Cobalt-precorrin 5B + Acetaldehyde (R07772, EC 3.7.1.12). Catalysed by cobalt-precorrin 5A hydrolase: E4191_00890.
(8) Cobalt-precorrin 5B <=> Cobalt-precorrin 6. Reaction R07773.
(9) Cobalt-precorrin 6 <=> Cobalt-dihydro-precorrin 6. Cobalt-precorrin 6 + NADH + H+ <=> Cobalt-dihydro-precorrin 6 + NAD+ (R05812, EC 1.3.1.106). Catalysed by precorrin-6A/cobalt-precorrin-6A reductase: E4191_00900.
(10) Cobalt-dihydro-precorrin 6 <=> Cobalt-precorrin 7. Cobalt-dihydro-precorrin 6 + S-Adenosyl-L-methionine <=> Cobalt-precorrin 7 + S-Adenosyl-L-homocysteine + CO2 (R07774, EC 2.1.1.196). Catalysed by precorrin-6B C5,15-methyltransferase / cobalt-precorrin-6B C5,C15-methyltransferase: cbiE (E4191_00895).
(11) Cobalt-precorrin 7 <=> Cobalt-precorrin 8. Cobalt-precorrin 7 + S-Adenosyl-L-methionine <=> Cobalt-precorrin 8 + S-Adenosyl-L-homocysteine (R07775, EC 2.1.1.289). Catalysed by precorrin-6B C5,15-methyltransferase / cobalt-precorrin-6B C5,C15-methyltransferase: cbiE.
(12) Cobalt-precorrin 8 <=> Cobyrinate (R05814, EC 5.4.99.60). Catalysed by precorrin-8X/cobalt-precorrin-8 methylmutase: E4191_00915.
(13) Cobyrinate <=> Cob(II)yrinate a,c diamide. Cobyrinate + 2 L-Glutamine + 2 ATP + 2 H2O <=> Cob(II)yrinate a,c diamide + 2 L-Glutamate + 2 ADP + 2 Orthophosphate (R05815, EC 6.3.5.11). Catalysed by cobyrinic acid a,c-diamide synthase: E4191_00880.

Tetrahydrofolate biosynthesis, GTP => THF (module M00126, partly present)
(1) GTP <=> Formamidopyrimidine nucleoside triphosphate. Reaction R00428 (E4191_02980, E4191_20695), as in step 1 of module M00988.
(2) Formamidopyrimidine nucleoside triphosphate <=> 2,5-Diaminopyrimidine nucleoside triphosphate. Reaction R05046 (E4191_02980, E4191_20695), as in step 2 of module M00988.
(3) 2,5-Diaminopyrimidine nucleoside triphosphate <=> 2,5-Diamino-6-(5'-triphosphoryl-3',4'-trihydroxy-2'-oxopentyl)-amino-4-oxopyrimidine. Reaction R05048 (E4191_02980, E4191_20695), as in step 3 of module M00988.
(4) 2,5-Diamino-6-(5'-triphosphoryl-3',4'-trihydroxy-2'-oxopentyl)-amino-4-oxopyrimidine <=> 7,8-Dihydroneopterin 3'-triphosphate. Reaction R04639 (E4191_02980, E4191_20695), as in step 4 of module M00988.
(5) 7,8-Dihydroneopterin 3'-triphosphate <=> Dihydroneopterin phosphate. Reaction R04638.
(6) Dihydroneopterin phosphate <=> 7,8-Dihydroneopterin. Reaction R04621.
  Alternative to steps 5-6: 7,8-Dihydroneopterin 3'-triphosphate <=> 7,8-Dihydroneopterin. 7,8-Dihydroneopterin 3'-triphosphate + 3 H2O <=> 7,8-Dihydroneopterin + 3 Orthophosphate (R04620, EC 3.1.3.1). Catalysed by alkaline phosphatase: E4191_19945; alkaline phosphatase D: E4191_06230.
(7) 7,8-Dihydroneopterin <=> 6-(Hydroxymethyl)-7,8-dihydropterin. 7,8-Dihydroneopterin <=> Glycolaldehyde + 6-(Hydroxymethyl)-7,8-dihydropterin (R03504, EC 4.1.2.25). Catalysed by 7,8-dihydroneopterin aldolase/epimerase/oxygenase: E4191_05195.
(8) 6-(Hydroxymethyl)-7,8-dihydropterin <=> 6-Hydroxymethyl-7,8-dihydropterin diphosphate. ATP + 6-(Hydroxymethyl)-7,8-dihydropterin <=> AMP + 6-Hydroxymethyl-7,8-dihydropterin diphosphate (R03503, EC 2.7.6.3). Catalysed by 2-amino-4-hydroxy-6-hydroxymethyldihydropteridine diphosphokinase: folK (E4191_13285).
(9) From the product of step 7: 6-(Hydroxymethyl)-7,8-dihydropterin <=> Dihydropteroate. 6-(Hydroxymethyl)-7,8-dihydropterin + 4-Aminobenzoate <=> Dihydropteroate + H2O (R03066, EC 2.5.1.15). Catalysed by dihydropteroate synthase: folP (E4191_05190).
(10) From the product of step 8: 6-Hydroxymethyl-7,8-dihydropterin diphosphate <=> Dihydropteroate. 6-Hydroxymethyl-7,8-dihydropterin diphosphate + 4-Aminobenzoate <=> Diphosphate + Dihydropteroate (R03067, EC 2.5.1.15). Catalysed by dihydropteroate synthase: folP.
(11) Dihydropteroate <=> Dihydrofolate. ATP + Dihydropteroate + L-Glutamate <=> ADP + Orthophosphate + Dihydrofolate (R02237, EC 6.3.2.12, 6.3.2.17). Catalysed by dihydrofolate synthase / folylpolyglutamate synthase: E4191_14120.
(12) Dihydrofolate <=> Tetrahydrofolate. Reaction R00936 or R00939.

Photorespiration (module M00532, partly present)
(1) D-Ribulose 1,5-bisphosphate <=> 2-Phosphoglycolate + 3-Phospho-D-glycerate. D-Ribulose 1,5-bisphosphate + Oxygen <=> 3-Phospho-D-glycerate + 2-Phosphoglycolate (R03140, EC 4.1.1.39). Catalysed by ribulose-bisphosphate carboxylase large chain: E4191_00795; ribulose-bisphosphate carboxylase small chain: E4191_00790.
(2) 2-Phosphoglycolate <=> Glycolate. 2-Phosphoglycolate + H2O <=> Glycolate + Orthophosphate (R01334, EC 3.1.3.18). Catalysed by phosphoglycolate phosphatase: gph (E4191_07350), E4191_11920, E4191_12945.
(3) Glycolate + Oxygen <=> Glyoxylate + Hydrogen peroxide (R00475, EC 1.1.3.15). Catalysed by glycolate dehydrogenase FAD-linked subunit: E4191_09280; glycolate dehydrogenase FAD-binding subunit: E4191_09275; glycolate dehydrogenase iron-sulfur subunit: glcF (E4191_09270).
(4) Hydrogen peroxide => Oxygen. 2 Hydrogen peroxide <=> Oxygen + 2 H2O (R00009, EC 1.11.1.6). Catalysed by catalase: E4191_07400, E4191_13270, E4191_21300.
(5) From the product of step 3: Glyoxylate + L-Glutamate <=> 2-Oxoglutarate + Glycine. Glycine + 2-Oxoglutarate <=> Glyoxylate + L-Glutamate (R00372, EC 2.6.1.44). Catalysed by alanine-glyoxylate transaminase / serine-glyoxylate transaminase / serine-pyruvate transaminase: E4191_02350.
  Alternative to step 5: Glyoxylate <=> Glycine. L-Alanine + Glyoxylate <=> Pyruvate + Glycine (R00369, EC 2.6.1.44). Catalysed by alanine-glyoxylate transaminase / serine-glyoxylate transaminase / serine-pyruvate transaminase: E4191_02350.
(6) Glycine <=> L-Serine. Reaction R00945 (E4191_07155), as in step 1 of module M00140.
(7) L-Serine + Glyoxylate <=> Hydroxypyruvate + Glycine (R00588, EC 2.6.1.45). Catalysed by alanine-glyoxylate transaminase / serine-glyoxylate transaminase / serine-pyruvate transaminase: E4191_02350.
(8) Hydroxypyruvate <=> D-Glycerate. D-Glycerate + NAD+ <=> Hydroxypyruvate + NADH + H+ (R01388, EC 1.1.1.26, 1.1.1.81). Catalysed by glyoxylate reductase: E4191_12080; glyoxylate/hydroxypyruvate reductase: E4191_13305, E4191_16960. Alternatively: D-Glycerate + NADP+ <=> Hydroxypyruvate + NADPH + H+ (R01392, EC 1.1.1.79, 1.1.1.81). Catalysed by glyoxylate/hydroxypyruvate reductase: E4191_13305, E4191_16960.
(9) D-Glycerate <=> 3-Phospho-D-glycerate. Reaction R01514.
(10) From the product of step 7: Glycine <=> Ammonia. Reaction R01221 (gcvP, lpdA, E4191_21750, gcvT, gcvH), as in step 4 of module M00621.

Cobalamin biosynthesis, aerobic, uroporphyrinogen III => precorrin 2 => cobyrinate a,c-diamide (module M00925, partly present)
(1) Uroporphyrinogen III <=> Precorrin 2. Reaction R03194 (cobA), as in step 1 of module M00924.
(2) Precorrin 2 <=> Precorrin 3A. S-Adenosyl-L-methionine + Precorrin 2 <=> S-Adenosyl-L-homocysteine + Precorrin 3A + H+ (R03948, EC 2.1.1.130). Catalysed by precorrin-2/cobalt-factor-2 C20-methyltransferase: E4191_00910.
(3) Precorrin 3A <=> Precorrin 3B. Reaction R05217.
(4) Precorrin 3B <=> Precorrin 4. S-Adenosyl-L-methionine + Precorrin 3B <=> S-Adenosyl-L-homocysteine + Precorrin 4 (R05180, EC 2.1.1.131). Catalysed by precorrin-3B C17-methyltransferase / cobalt-factor III methyltransferase: cobJ.
(5) Precorrin 4 <=> Precorrin 5. S-Adenosyl-L-methionine + Precorrin 4 <=> S-Adenosyl-L-homocysteine + Precorrin 5 (R05181, EC 2.1.1.133). Catalysed by precorrin-4/cobalt-precorrin-4 C11-methyltransferase: cobM.
(6) Precorrin 5 <=> Precorrin 6X. Precorrin 6X + Acetate + S-Adenosyl-L-homocysteine <=> Precorrin 5 + S-Adenosyl-L-methionine + H2O (R05219, EC 2.1.1.152). Catalysed by precorrin-6A synthase: E4191_00870.
(7) Precorrin 6X <=> Precorrin 6Y. Precorrin 6Y + NADP+ <=> Precorrin 6X + NADPH + H+ (R05150, EC 1.3.1.54). Catalysed by precorrin-6A/cobalt-precorrin-6A reductase: E4191_00900.
(8) Precorrin 6Y <=> Precorrin 8X. 2 S-Adenosyl-L-methionine + Precorrin 6Y <=> 2 S-Adenosyl-L-homocysteine + Precorrin 8X + CO2 (R05149, EC 2.1.1.132). Catalysed by precorrin-6B C5,15-methyltransferase / cobalt-precorrin-6B C5,C15-methyltransferase: cbiE.
(9) Precorrin 8X <=> Hydrogenobyrinate (R05177, EC 5.4.99.61). Catalysed by precorrin-8X/cobalt-precorrin-8 methylmutase: E4191_00915.
(10) Hydrogenobyrinate <=> Hydrogenobyrinate a,c diamide. Hydrogenobyrinate + 2 L-Glutamine + 2 ATP + 2 H2O <=> Hydrogenobyrinate a,c diamide + 2 Orthophosphate + 2 L-Glutamate + 2 ADP (R05224, EC 6.3.5.9). Catalysed by cobyrinic acid a,c-diamide synthase: E4191_00880.
(11) Hydrogenobyrinate a,c diamide <=> Cob(II)yrinate a,c diamide. Hydrogenobyrinate a,c diamide + Cobalt ion + ATP + H2O <=> Cob(II)yrinate a,c diamide + Orthophosphate + ADP + H+ (R05227, EC 6.6.1.2). Catalysed by cobaltochelatase CobS: cobS (E4191_12350); cobaltochelatase CobT: cobT (E4191_12340).

Histidine biosynthesis, PRPP => histidine (module M00026, partly present)
(1) 5-Phospho-alpha-D-ribose 1-diphosphate <=> 1-(5-Phospho-D-ribosyl)-ATP. 1-(5-Phospho-D-ribosyl)-ATP + Diphosphate <=> ATP + 5-Phospho-alpha-D-ribose 1-diphosphate (R01071, EC 2.4.2.17). Catalysed by ATP phosphoribosyltransferase: E4191_06780.
(2) 1-(5-Phospho-D-ribosyl)-ATP <=> Phosphoribosyl-AMP. 1-(5-Phospho-D-ribosyl)-ATP + H2O <=> Phosphoribosyl-AMP + Diphosphate (R04035, EC 3.6.1.31). Catalysed by phosphoribosyl-ATP pyrophosphohydrolase: E4191_04790.
(3) Phosphoribosyl-AMP <=> 5-(5-Phospho-D-ribosylaminoformimino)-1-(5-phosphoribosyl)-imidazole-4-carboxamide. Phosphoribosyl-AMP + H2O <=> 5-(5-Phospho-D-ribosylaminoformimino)-1-(5-phosphoribosyl)-imidazole-4-carboxamide (R04037, EC 3.5.4.19). Catalysed by phosphoribosyl-AMP cyclohydrolase: hisI (E4191_10330).
(4) 5-(5-Phospho-D-ribosylaminoformimino)-1-(5-phosphoribosyl)-imidazole-4-carboxamide <=> N-(5'-Phospho-D-1'-ribulosylformimino)-5-amino-1-(5''-phospho-D-ribosyl)-4-imidazolecarboxamide (R04640, EC 5.3.1.16). Catalysed by phosphoribosylformimino-5-aminoimidazole carboxamide ribotide isomerase: hisA (E4191_04800).
(5) N-(5'-Phospho-D-1'-ribulosylformimino)-5-amino-1-(5''-phospho-D-ribosyl)-4-imidazolecarboxamide <=> D-erythro-1-(Imidazol-4-yl)glycerol 3-phosphate. N-(5'-Phospho-D-1'-ribulosylformimino)-5-amino-1-(5''-phospho-D-ribosyl)-4-imidazolecarboxamide + L-Glutamine <=> D-erythro-1-(Imidazol-4-yl)glycerol 3-phosphate + 1-(5'-Phosphoribosyl)-5-amino-4-imidazolecarboxamide + L-Glutamate (R04558, EC 4.3.2.10). Catalysed by imidazole glycerol-phosphate synthase subunit HisF: hisF (E4191_04795); imidazole glycerol-phosphate synthase subunit HisH: hisH (E4191_09340).
(6) D-erythro-1-(Imidazol-4-yl)glycerol 3-phosphate <=> 3-(Imidazol-4-yl)-2-oxopropyl phosphate. D-erythro-1-(Imidazol-4-yl)glycerol 3-phosphate <=> 3-(Imidazol-4-yl)-2-oxopropyl phosphate + H2O (R03457, EC 4.2.1.19). Catalysed by imidazoleglycerol-phosphate dehydratase: hisB (E4191_09335).
(7) 3-(Imidazol-4-yl)-2-oxopropyl phosphate <=> L-Histidinol phosphate. L-Histidinol phosphate + 2-Oxoglutarate <=> 3-(Imidazol-4-yl)-2-oxopropyl phosphate + L-Glutamate (R03243, EC 2.6.1.9). Catalysed by histidinol-phosphate aminotransferase: E4191_13925.
(8) L-Histidinol phosphate <=> L-Histidinol. Reaction R03013.
(9) L-Histidinol <=> L-Histidinal. L-Histidinol + NAD+ <=> L-Histidinal + NADH + H+ (R03012, EC 1.1.1.23). Catalysed by histidinol dehydrogenase: hisD (E4191_08660).
(10) L-Histidinal <=> L-Histidine. L-Histidinal + H2O + NAD+ <=> L-Histidine + NADH + H+ (R01163, EC 1.1.1.23). Catalysed by histidinol dehydrogenase: hisD.

KDO2-lipid A biosynthesis, Raetz pathway, LpxL-LpxM type (module M00060, partly present)
(1) UDP-N-acetyl-alpha-D-glucosamine <=> UDP-3-O-(3-hydroxytetradecanoyl)-N-acetylglucosamine. (3R)-3-Hydroxytetradecanoyl-[acyl-carrier protein] + UDP-N-acetyl-alpha-D-glucosamine <=> Acyl-carrier protein + UDP-3-O-(3-hydroxytetradecanoyl)-N-acetylglucosamine (R04567, EC 2.3.1.129). Catalysed by UDP-N-acetylglucosamine acyltransferase: lpxA (E4191_07940).
(2) UDP-3-O-(3-hydroxytetradecanoyl)-N-acetylglucosamine <=> UDP-3-O-(3-hydroxytetradecanoyl)-D-glucosamine. UDP-3-O-(3-hydroxytetradecanoyl)-N-acetylglucosamine + H2O <=> UDP-3-O-(3-hydroxytetradecanoyl)-D-glucosamine + Acetate (R04587, EC 3.5.1.108). Catalysed by UDP-3-O-[3-hydroxymyristoyl] N-acetylglucosamine deacetylase: E4191_11385.
(3) UDP-3-O-(3-hydroxytetradecanoyl)-D-glucosamine <=> UDP-2,3-bis(3-hydroxytetradecanoyl)glucosamine. UDP-3-O-(3-hydroxytetradecanoyl)-D-glucosamine + (3R)-3-Hydroxytetradecanoyl-[acyl-carrier protein] <=> UDP-2,3-bis(3-hydroxytetradecanoyl)glucosamine + Acyl-carrier protein (R04550, EC 2.3.1.191). Catalysed by UDP-3-O-[3-hydroxymyristoyl] glucosamine N-acyltransferase: E4191_07435.
(4) UDP-2,3-bis(3-hydroxytetradecanoyl)glucosamine <=> Lipid X. UDP-2,3-bis(3-hydroxytetradecanoyl)glucosamine + H2O <=> UMP + Lipid X (R04549, EC 3.6.1.54). Catalysed by UDP-2,3-diacylglucosamine hydrolase: E4191_07935.
(5) UDP-2,3-bis(3-hydroxytetradecanoyl)glucosamine + Lipid X <=> Lipid A disaccharide. UDP-2,3-bis(3-hydroxytetradecanoyl)glucosamine + Lipid X <=> UDP + Lipid A disaccharide (R04606, EC 2.4.1.182). Catalysed by lipid-A-disaccharide synthase: lpxB (E4191_07930).
